Lactobacillus paracollinoides strain TMW 1.1979 (Tjmoutinho/Lactobacillus): Exchange and demand reactions
Organism: Secundilactobacillus paracollinoides
99 reactions.

Boundary reactions, extracellular, both ways: H+; L-methionine R-oxide; Pb; Glycine; L-alanylglycine; ala-L-Thr-L; ala-L-glu-L; Salicin; Cd2+; GLUM; D-Fructose; H2O; L-Glutamate; Na+; Cu2+; D-Mannitol; Cys-Gly; GLCN; NH3; L-Arginine; Ornithine; Ni2+; Fe2+; Maltose; Glycerol; Gly-Met; Phosphate; L-Methionine; Zn2+; ala-L-asp-L; D-Glucose; Sucrose; Dulcose; Gly-Phe; D-Serine; L-Serine; Xylose; D-Methionine; N-Acetyl-D-glucosamine; Butyro-betaine; Gly-Cys; Ursin; XAN; Gly-Gln; Allantoin; Riboflavin; Sorbitol; D-Alanine; Galactose; Cytosine; Mg; L-Malate; D-Mannose; Thiamin; L-Lysine; BET; Gly-Tyr; fe3; L-Proline; Mn2+; Co2+; ARSENOBETAINE; L-Methionine S-oxide; Cl-; 2-Oxoglutarate; Hg2+; Ala-Leu; gly-asp-L; TRHL; HYXN; crotonobetaine; gly-pro-L; Gly-Leu; BIOT; O2; gly-glu-L; Ala-Gln; Uracil; L-Glutamine; met-L-ala-L; gly-asn-L; K+; LACT; Ala-His; CO2; Menaquinone 7; Sulfate; Cobinamide; Nicotinamide ribonucleotide; Heme; L-Tryptophan; Ca2+; 4-Hydroxybenzoate; Spermidine; Folate; ocdca; CoA; L-Isoleucine.

Boundary reactions, cytosol, both ways: Biomass.